Biotin metabolism in an organism or community that the file does not name
Subsystem of bin23.mdl (vicru93/Community-scale-metabolic-modelling-in-AD), a genome-scale metabolic model of an organism or community that the file does not name. It holds 5 reactions and 8 genes.
The model file names no subsystems; reactions are grouped by the subsystem or pathway that their identifiers have in BiGG, VMH, KEGG or MetaCyc, so a group may be only a fragment of its pathway.

1. 6-Carboxyhexanoyl-CoA:L-alanine C-carboxyhexanoyltransferase (decarboxylating) (rxn02297_c0), EC 2.3.1.47
   L-Alanine + H+ + Pimeloyl-CoA => CoA + CO2 + 8-Amino-7-oxononanoate  (cytosol)
   Genes: PetrimonasSp_IBARAKI.CDS.54 and PetrimonasSp_IBARAKI.CDS.54_mRNA
   Rhea 42291, 20715; KEGG R03210; MetaNetX MNXR95854

2. S-Adenosyl-L-methionine:8-amino-7-oxononanoate aminotransferase (rxn02312_c0), EC 2.6.1.62
   S-Adenosyl-L-methionine + 8-Amino-7-oxononanoate <=> 7-8-Diaminononanoate + S-Adenosyl-4-methylthio-2-oxobutanoate  (cytosol)
   Genes: PetrimonasSp_IBARAKI.CDS.55 and PetrimonasSp_IBARAKI.CDS.55_mRNA
   Rhea 16864; KEGG R03231; MetaNetX MNXR95806

3. 7,8-Diaminononanoate:carbon-dioxide cyclo-ligase (rxn02277_c0), EC 6.3.3.3
   ATP + CO2 + 7-8-Diaminononanoate => ADP + Phosphate + 3 H+ + Dethiobiotin  (cytosol)
   Genes: PetrimonasSp_IBARAKI.CDS.51 and PetrimonasSp_IBARAKI.CDS.51_mRNA
   Rhea 15806, 15808; KEGG R03182; MetaNetX MNXR97180

4. pimelyl-[acyl-carrier protein] methyl ester hydrolase (rxn16573_c0), EC 3.1.1.85
   H2O + O-[S-(6-methoxycarbonylhexanoyl)pantetheine-4'-phosphoryl]-L-serine(1-) residue <=> Methanol + 7-Hydroxy-7-oxoheptanoyl-[acyl-carrier protein]  (cytosol)
   Genes: PetrimonasSp_IBARAKI.CDS.53_mRNA and PetrimonasSp_IBARAKI.CDS.53
   Rhea 42701, 42703; KEGG R09725; MetaNetX MNXR103041

5. RXN-11484 (rxn21864_c0), EC 2.3.1.47
   L-Alanine + H+ + 7-Hydroxy-7-oxoheptanoyl-[acyl-carrier protein] => CO2 + 8-Amino-7-oxononanoate + ACP  (cytosol)
   Genes: PetrimonasSp_IBARAKI.CDS.54 and PetrimonasSp_IBARAKI.CDS.54_mRNA
   Rhea 42289; KEGG R10124; MetaNetX MNXR95855

Genes: PetrimonasSp_IBARAKI.CDS.55, PetrimonasSp_IBARAKI.CDS.55_mRNA, PetrimonasSp_IBARAKI.CDS.51, PetrimonasSp_IBARAKI.CDS.51_mRNA, PetrimonasSp_IBARAKI.CDS.54, PetrimonasSp_IBARAKI.CDS.54_mRNA, PetrimonasSp_IBARAKI.CDS.53_mRNA, PetrimonasSp_IBARAKI.CDS.53